Cardiolipin Biosynthesis CL(i-15:0/i-19:0/i-22:0/i-24:0) (SMP0475381)

Organism: Homo sapiens
Category: Metabolite Pathway / Metabolic

Summary
Cardiolipin (CL) is an important component of the inner mitochondrial membrane where it constitutes about 20% of the total lipid composition. It is essential for the optimal function of numerous enzymes that are involved in mitochondrial energy metabolism (Wikipedia). Cardiolipin biosynthesis occurs mainly in the mitochondria, but there also exists an alternative synthesis route for CDP-diacylglycerol that takes place in the endoplasmic reticulum. This second route may supplement this pathway. All membrane-localized enzymes are coloured dark green in the image. First, dihydroxyacetone phosphate (or glycerone phosphate) from glycolysis is used by the cytosolic enzyme glycerol-3-phosphate dehydrogenase [NAD(+)] to synthesize sn-glycerol 3-phosphate. Second, the mitochondrial outer membrane enzyme glycerol-3-phosphate acyltransferase esterifies an acyl-group to the sn-1 position of sn-glycerol 3-phosphate to form 1-acyl-sn-glycerol 3-phosphate (lysophosphatidic acid or LPA). Third, the enzyme 1-acyl-sn-glycerol-3-phosphate acyltransferase converts LPA into phosphatidic acid (PA or 1,2-diacyl-sn-glycerol 3-phosphate) by esterifying an acyl-group to the sn-2 position of the glycerol backbone. PA is then transferred to the inner mitochondrial membrane to continue cardiolipin synthesis. Fourth, magnesium-dependent phosphatidate cytidylyltransferase catalyzes the conversion of PA into CDP-diacylglycerol. Fifth, CDP-diacylglycerol--glycerol-3-phosphate 3-phosphatidyltransferase synthesizes phosphatidylglycerophosphate (PGP). Sixth, phosphatidylglycerophosphatase and protein-tyrosine phosphatase dephosphorylates PGP to form phosphatidylglycerol (PG). Last, cardiolipin synthase catalyzes the synthesis of cardiolipin by transferring a phosphatidyl group from a second CDP-diacylglycerol to PG. It requires a divalent metal cation cofactor.

References
PMID 16678169, PMID 21173190, PMID 22409430, PMID 24549054, PMID 7772607, PMID 14702039, PMID 17974005